Pyruvate metabolism in an organism or community that the file does not name
Subsystem of NceranaePA08_1199 (maureencarey/paradigm), a genome-scale metabolic model of an organism or community that the file does not name. It holds 3 reactions and 2 genes.
The model file names no subsystems; reactions are grouped by the subsystem or pathway that their identifiers have in BiGG, VMH, KEGG or MetaCyc, so a group may be only a fragment of its pathway.

reaction | equation | compartment | EC | gene rule | PMID
ACS: Acetyl-CoA synthetase | Acetate + ATP + Coenzyme A → Acetyl-CoA + AMP + Diphosphate | cytosol | 6.2.1.1 | AAJ76_2200054417-t41_1-p1 or AAJ76_970005584-t41_1-p1 | -
ADHEr: Acetaldehyde dehydrogenase | Acetyl-CoA + 2 H+ + 2 Nicotinamide adenine dinucleotide - reduced → Coenzyme A + Ethanol + 2 Nicotinamide adenine dinucleotide | cytosol | - | - | -
LDH_D: D-lactate dehydrogenase | D-Lactate + Nicotinamide adenine dinucleotide → H+ + Nicotinamide adenine dinucleotide - reduced + Pyruvate | cytosol | 1.1.1.28 | - | -

Genes: AAJ76_2200054417-t41_1-p1, AAJ76_970005584-t41_1-p1